output_orthofinder_from_ec042 (PaulineGHG/aucomana): heme b biosynthesis I (aerobic)
Organism: an organism or community that the file does not name
4 reactions and 4 genes.

1. ferrochelatase
   protoheme + 2 H+ <=> protoporphyrin IX + Fe2+  (cytosol)
   Genes: SF0420

2. uroporphyrinogen decarboxylase
   uroporphyrinogen-III + 4 H+ => coproporphyrinogen III + 4 CO2  (cytosol)
   Genes: SF4069

3. coproporphyrinogen III oxidase
   coproporphyrinogen III + 2 H+ + dioxygen => protoporphyrinogen IX + 2 CO2 + 2 H2O  (cytosol)
   Genes: SF2489

4. protoporphyrinogen oxidase
   protoporphyrinogen IX + 3 dioxygen => protoporphyrin IX + 3 hydrogen peroxide  (cytosol)
   Genes: SF3926